EMBL GEMs Escherichia coli str K 12 substr MG1655: Pyruvate metabolism
Organism: Escherichia coli str K 12 substr MG1655
12 reactions and 26 genes.
The model file names no subsystems; reactions are grouped by the subsystem or pathway that their identifiers have in BiGG, VMH, KEGG or MetaCyc, so a group may be only a fragment of its pathway.

reaction | equation | compartment | EC | gene rule | PMID
ACKr: Acetate kinase | Acetate + ATP ⇌ Acetyl phosphate + ADP | cytosol | 2.7.2.15 | NP_416363.1 or NP_416799.1 or NP_417585.2 | -
PTAr: Phosphotransacetylase | Acetyl-CoA + Phosphate ⇌ Acetyl phosphate + CoA | cytosol | 2.3.1.8 | NP_416800.1 or NP_416953.1 | -
ACS: Acetyl-CoA synthetase | Acetate + ATP + CoA → Acetyl-CoA + AMP + Diphosphate | cytosol | 6.2.1.1 | NP_418493.1 | -
ACALD: Acetaldehyde dehydrogenase (acetylating) | Acetaldehyde + CoA + NAD+ ⇌ Acetyl-CoA + H+ + NADH | cytosol | 1.2.1.10 | NP_414885.1 or NP_415757.1 | -
ADHEr: Acetaldehyde dehydrogenase | Acetyl-CoA + 2 H+ + 2 NADH → CoA + Ethanol + 2 NAD+ | cytosol | - | NP_415757.1 | -
ALCD2x: Alcohol dehydrogenase (ethanol) | Ethanol + NAD+ ⇌ Acetaldehyde + H+ + NADH | cytosol | 1.1.1.71 | NP_414890.1 or NP_415757.1 or NP_415995.4 | -
DMALRED: (S)-Malate:(acceptor) oxidoreductase | FAD + L-Malate → FADH2 + Oxaloacetate | cytosol | 1.1.5.4 | NP_416714.1 | -
OAADC: Oxaloacetate decarboxylase | H+ + Oxaloacetate → CO2 + Pyruvate | cytosol | 4.1.1.3 | NP_416364.1 | -
LDH_D: D-lactate dehydrogenase | D-Lactate + NAD+ ⇌ H+ + NADH + Pyruvate | cytosol | 1.1.1.28 | NP_415898.1 or NP_416637.1 | -
PFL: Pyruvate formate lyase | CoA + Pyruvate → Acetyl-CoA + Formate | cytosol | 2.3.1.54 | YP_026205.1 or (NP_415422.1 and NP_415423.1) or (NP_415422.1 and NP_417074.1) or (NP_415422.1 and YP_026205.1) or (NP_418386.1 and NP_418387.3) or (NP_415422.1 and NP_415423.1 and NP_417074.1) or (NP_415422.1 and NP_417074.1 and YP_026205.1) | -
PFOR: Pyruvate flavodoxin oxidoreductase | CoA + H+ + Pyruvate + Flavodoxin (oxidized) - obsolete → Acetyl-CoA + CO2 + Flavodoxin (reduced) - obsolete | cytosol | 1.2.7.-, 1.2.7.1 | (NP_415210.1 and NP_415896.1) or (NP_415896.1 and NP_417371.1) or (NP_416641.1 and NP_417374.1) or (NP_416641.1 and NP_418628.4) | -
POR5: Pyruvate synthase | CoA + 2 Flavodoxin semi oxidized + Pyruvate → Acetyl-CoA + CO2 + 2 Flavodoxin reduced + H+ | cytosol | - | (NP_415210.1 and NP_415896.1) or (NP_415896.1 and NP_417371.1) | -

Genes: NP_414885.1, NP_415757.1, NP_416363.1, NP_416799.1, NP_417585.2, NP_418493.1, NP_414890.1, NP_415995.4, NP_416714.1, NP_415898.1, NP_416637.1, NP_416364.1, YP_026205.1, NP_415422.1, NP_415423.1, NP_417074.1, NP_418386.1, NP_418387.3, NP_415210.1, NP_415896.1, NP_417371.1, NP_416641.1, NP_417374.1, NP_418628.4, NP_416800.1, NP_416953.1